Pathway: Cationic antimicrobial peptide (CAMP) resistance - Staphylococcus aureus subsp. aureus N315 (MRSA/VSSA)
KEGG pathway sau01503
Organism: Staphylococcus aureus subsp. aureus N315 (MRSA/VSSA) (Prokaryotes > Bacteria > Bacilli > Staphylococcus)
Derived from the reference map by orthology, which does not show that the pathway is active here.
Class: Human Diseases > Drug resistance: antimicrobial

Cationic antimicrobial peptides (CAMPs) play an important role in host defense against microbial infection and are key components of the innate immune response. These are found among all classes of life ranging from prokaryotes to humans. In addition to the natural peptides, thousands of synthetic variants have been produced. CAMPs weaken the integrity of the bacterial inner and outer membranes and subsequently kill bacterial cells. On the other hand, bacteria have developed a number of mechanisms against CAMPs. These resistance mechanisms include decreased affinity to CAMPs by substitution of anionic cell surface constituents with cationic molecules; biosynthesis and crosslinking of cell envelope components; external trapping mechanisms that bind or neutralize the CAMPs by direct secretion of proteins, or the release of CAMPs binding molecules from the host cell surface; membrane efflux pumps; and production of peptidases.

## Interactions and regulation (reference wiring, genes placed by orthology)
* sak inhibits Defensin alpha-1.
* Polymyxin B (INN) activates ORFID:SA0615.
* ORFID:SA0615 activates ORFID:SA0614.
* ORFID:SA0614 induces expression of dltA, dltB, dltC, dltD, fmtC, vraF and vraG.
* dltD binds dltB.
* aur inhibits LL-37.
* vraG binds vraF.
* dltC binds D-Alanine.

## Genes
* lytH (SA1458): N-acetylmuramoyl-L-alanine amidase [K01448; EC 3.5.1.28]
* ORFID:SA1549 (SA1549): hypothetical protein, similar to serine proteinase Do, heat-shock protein htrA [K04771; EC 3.4.21.107]
* ORFID:SA0615 (SA0615): hypothetical protein, similar to two-component sensor histidine kinase [K19077; EC 2.7.13.3]
* ORFID:SA0614 (SA0614): hypothetical protein, similar to two-component response regulator [K19078]
* dltA (SA0793): D-alanine-D-alanyl carrier protein ligase [K03367; EC 6.1.1.13]
* dltB (SA0794): DltB membrane protein [K03739]
* dltC (SA0795): D-alanyl carrier protein [K14188; EC 6.1.1.13]
* dltD (SA0796): poly D-alanine transfer protein [K03740]
* fmtC (SA1193): oxacillin resistance-related FmtC protein [K14205; EC 2.3.2.3]
* vraF (SA0616): ABC transporter ATP-binding protein [K19079]
* vraG (SA0617): ABC transporter permease [K19080]
* sak (SA1758): STAPHYLOKINASE PRECURSOR [K14198]
* aur (SA2430): zinc metalloproteinase aureolysin [K01401; EC 3.4.24.29]

## Modules complete in this genome
* Cationic antimicrobial peptide (CAMP) resistance, dltABCD operon (M00725)
* Cationic antimicrobial peptide (CAMP) resistance, lysyl-phosphatidylglycerol (L-PG) synthase MprF (M00726)
* Cationic antimicrobial peptide (CAMP) resistance, VraFG transporter (M00730)
